One subsystem of pcyn (Chenmengpin/computational-biology), a genome-scale metabolic model of an organism or community that the file does not name: 3 reactions and 3 genes.

1. adenosylhomocysteinase, EC 3.3.1.1
   S-Adenosyl-L-homocysteine + H2O -> Adenosine + L-Homocysteine  (cytosol)
   Genes: PCYB_102090

2. homocysteineS-methyltransferase, EC 2.1.1, 2.1.1.10
   S-Adenosyl-L-methionine + L-Homocysteine -> S-Adenosyl-L-homocysteine + H+ + L-Methionine  (cytosol)
   Genes: PCYB_145940

3. methionineadenosyltransferase, EC 2.5.1.6
   ATP + H2O + L-Methionine -> S-Adenosyl-L-methionine + Phosphate + Diphosphate  (cytosol)
   Genes: PCYB_072980

Genes: PCYB_102090, PCYB_145940, PCYB_072980

Subsystem: Amino Acid Metabolism;Methionine and Polyamine metabolism